A KEGG organism pathway
Organism: Amycolatopsis sp. DSM 110486 (Prokaryotes > Bacteria > Actinomycetota > Amycolatopsis)
Genes are placed on KEGG's reference pathway by orthology. The organism may not use every step.
Only part of this genome's gene assignments is listed here.

Reactions
- Long-chain trans-2-enoyl-[acyl-carrier protein] => Long-chain acyl-[acyl-carrier protein]. Long-chain acyl-[acyl-carrier protein] + NAD+ <=> Long-chain trans-2-enoyl-[acyl-carrier protein] + NADH + H+ (R13261, EC 1.3.1.118). Catalysed by meromycolic acid enoyl-[acyl-carrier protein] reductase: fabI (K1T34_45465).
- Very-long-chain trans-2-enoyl-[acyl-carrier protein] => Very-long-chain acyl-[acyl-carrier protein]. Very-long-chain acyl-[acyl-carrier protein] + NAD+ <=> Very-long-chain trans-2-enoyl-[acyl-carrier protein] + NADH + H+ (R13265, EC 1.3.1.118). Catalysed by meromycolic acid enoyl-[acyl-carrier protein] reductase: fabI.
- Ultra-long-chain mono-unsaturated trans-2-enoyl-[acyl-carrier protein] => Ultra-long-chain mono-unsaturated acyl-[acyl-carrier protein]. Ultra-long-chain mono-unsaturated acyl-[acyl-carrier protein] + NAD+ <=> Ultra-long-chain mono-unsaturated trans-2-enoyl-[acyl-carrier protein] + NADH + H+ (R13269, EC 1.3.1.118). Catalysed by meromycolic acid enoyl-[acyl-carrier protein] reductase: fabI.
- Ultra-long-chain di-unsaturated trans-2-enoyl-[acyl-carrier protein] => Ultra-long-chain di-unsaturated acyl-[acyl-carrier protein]. Ultra-long-chain di-unsaturated acyl-[acyl-carrier protein] + NAD+ <=> Ultra-long-chain di-unsaturated trans-2-enoyl-[acyl-carrier protein] + NADH + H+ (R13273, EC 1.3.1.118). Catalysed by meromycolic acid enoyl-[acyl-carrier protein] reductase: fabI.

The pathway described above: Mycolic acid biosynthesis - Amycolatopsis sp. DSM 110486
KEGG pathway amyd00074
Class: Metabolism > Lipid metabolism

Mycolic acids are alpha-alkyl, beta-hydroxy long-chain fatty acids, which are essential components of the cell walls of mycobacteria and related bacteria such as Nocardia and Rhodococcus. The structures of mycolic acids are composed of a meromycolic chain and an alpha-branch. Functional groups and carbon chain lengths vary depending on the genus, species and strain levels of bacteria. Corynebacteria also synthesize mycolic acids, called corynomycolic acids, which are shorter and less modified than mycobacterial mycolic acids. In mycobacteria, the biosynthetic pathway starts with de novo synthesis and elongation of fatty acids by FAS I and FAS II, respectively. FAS II products undergo further elongation, desaturation and modification to produce meromycolic acids, while carboxylation of very-long-chain acyl-CoA further elongated by FAS I yields carboxyacyl-CoA (alpha-branch). Mycolic beta-ketoester formed by condensation of the activated meromycolic chain and the carboxylated acyl chain, upon reduction, leads to the mature mycolate, TMM (trehalose monomycolate). Mycolyltransferase (Ag85) then catalyzes the transfer of a mycolate from TMM to the cell wall arabinogalactan and to other TMMs to form mAGP and TDM (trehalose dimycolate), respectively.
